Cardiolipin Biosynthesis CL(i-13:0/i-14:0/i-21:0/a-25:0)[rac] (SMP0392380)

Organism: Homo sapiens
Category: Metabolite Pathway / Metabolic

Summary
Cardiolipin (CL) is an important component of the inner mitochondrial membrane where it constitutes about 20% of the total lipid composition. It is essential for the optimal function of numerous enzymes that are involved in mitochondrial energy metabolism (Wikipedia). Cardiolipin biosynthesis occurs mainly in the mitochondria, but there also exists an alternative synthesis route for CDP-diacylglycerol that takes place in the endoplasmic reticulum. This second route may supplement this pathway. All membrane-localized enzymes are coloured dark green in the image. First, dihydroxyacetone phosphate (or glycerone phosphate) from glycolysis is used by the cytosolic enzyme glycerol-3-phosphate dehydrogenase [NAD(+)] to synthesize sn-glycerol 3-phosphate. Second, the mitochondrial outer membrane enzyme glycerol-3-phosphate acyltransferase esterifies an acyl-group to the sn-1 position of sn-glycerol 3-phosphate to form 1-acyl-sn-glycerol 3-phosphate (lysophosphatidic acid or LPA). Third, the enzyme 1-acyl-sn-glycerol-3-phosphate acyltransferase converts LPA into phosphatidic acid (PA or 1,2-diacyl-sn-glycerol 3-phosphate) by esterifying an acyl-group to the sn-2 position of the glycerol backbone. PA is then transferred to the inner mitochondrial membrane to continue cardiolipin synthesis. Fourth, magnesium-dependent phosphatidate cytidylyltransferase catalyzes the conversion of PA into CDP-diacylglycerol. Fifth, CDP-diacylglycerol--glycerol-3-phosphate 3-phosphatidyltransferase synthesizes phosphatidylglycerophosphate (PGP). Sixth, phosphatidylglycerophosphatase and protein-tyrosine phosphatase dephosphorylates PGP to form phosphatidylglycerol (PG). Last, cardiolipin synthase catalyzes the synthesis of cardiolipin by transferring a phosphatidyl group from a second CDP-diacylglycerol to PG. It requires a divalent metal cation cofactor.

Reactions among these elements
1. Dihydroxyacetone phosphate + NADH => Glycerol 3-phosphate + NAD; enzyme: Glycerol-3-phosphate dehydrogenase [NAD(+)], cytoplasmic (GPD1)
2. Isotridecanoyl-CoA + Glycerol 3-phosphate => Coenzyme A + LysoPA(i-13:0/0:0); enzyme: Glycerol-3-phosphate acyltransferase (GPAM)
3. LysoPA(i-13:0/0:0) + Isotetradecanoyl-CoA => PA(i-13:0/i-14:0) + Coenzyme A; enzyme: 1-Acyl-sn-glycerol-3-phosphate acyltransferase epsilon (AGPAT5)
4. Cytidine triphosphate + PA(i-13:0/i-14:0) => Pyrophosphate + CDP-DG(i-13:0/i-14:0); enzyme: Phosphatidate cytidylyltransferase 2 (CDS2)
5. CDP-DG(i-13:0/i-14:0) + Glycerol 3-phosphate => PGP(i-13:0/i-14:0) + Cytidine monophosphate; enzyme: CDP-diacylglycerol--glycerol-3-phosphate 3-phosphatidyltransferase, mitochondrial (PGS1)

Proteins
Glycerol-3-phosphate dehydrogenase [NAD(+)], cytoplasmic (GPD1, P21695); 1-Acyl-sn-glycerol-3-phosphate acyltransferase epsilon (AGPAT5, Q9NUQ2); Phosphatidate cytidylyltransferase 2 (CDS2, O95674); CDP-diacylglycerol--glycerol-3-phosphate 3-phosphatidyltransferase, mitochondrial (PGS1, Q32NB8); Phosphatidylglycerophosphatase and protein-tyrosine phosphatase 1 (PTPMT1, Q8WUK0); Cardiolipin synthase (CRLS1, Q9UJA2); Glycerol-3-phosphate acyltransferase

Genes in the diagram
GPAM

Metabolites
CDP-DG(i-13:0/i-14:0); CDP-DG(i-21:0/a-25:0); Coenzyme A; Cytidine monophosphate; Cytidine triphosphate; Dihydroxyacetone phosphate; Glycerol 3-phosphate; Hydrogen Ion; Isotetradecanoyl-CoA; Isotridecanoyl-CoA; LysoPA(i-13:0/0:0); NAD; NADH; PA(i-13:0/i-14:0); PG(16:0/16:0); PGP(i-13:0/i-14:0); Phosphate; Pyrophosphate; Water

References
PMID 16678169, PMID 21173190, PMID 22409430, PMID 16460752, PMID 24549054, PMID 7772607, PMID 14702039, PMID 17974005